Cardiolipin Biosynthesis CL(18:0/18:2(9Z,12Z)/18:2(9Z,12Z)/22:5(7Z,10Z,13Z,16Z,19Z)) (SMP0028228, PW029105)

Organism: Homo sapiens
Category: Metabolic

Steps
1. NADH + Dihydroxyacetone phosphate + Hydrogen Ion => NAD + Glycerol 3-phosphate; enzyme: Glycerol-3-phosphate dehydrogenase [NAD(+)], cytoplasmic (GPD1)
2. Stearoyl-CoA + Glycerol 3-phosphate => Coenzyme A + LPA(18:0/0:0); enzyme: Glycerol-3-phosphate acyltransferase 1, mitochondrial (GPAM)
3. Linoleoyl-CoA + LPA(18:0/0:0) => Coenzyme A + PA(18:0/18:2(9Z,12Z)); enzyme: 1-acyl-sn-glycerol-3-phosphate acyltransferase epsilon (AGPAT5)
4. Cytidine triphosphate + PA(18:0/18:2(9Z,12Z)) => CDP-DG(18:0/18:2(9Z,12Z)) + Pyrophosphate; enzyme: Phosphatidate cytidylyltransferase 2 (CDS2); EC 2.7.7.41
5. CDP-DG(18:0/18:2(9Z,12Z)) + Glycerol 3-phosphate => Cytidine monophosphate + PGP(18:0/18:2(9Z,12Z)); enzyme: CDP-diacylglycerol--glycerol-3-phosphate 3-phosphatidyltransferase, mitochondrial (PGS1); EC 2.7.8.5
6. Water + PGP(18:0/18:2(9Z,12Z)) => PG(18:0/18:2(9Z,12Z)) + Phosphate; enzyme: Phosphatidylglycerophosphatase and protein-tyrosine phosphatase 1 (PTPMT1)
7. PG(18:0/18:2(9Z,12Z)) + CDP-DG(18:2(9Z,12Z)/22:5(7Z,10Z,13Z,16Z,19Z)) => Cytidine monophosphate + CL(18:0/18:2(9Z,12Z)/18:2(9Z,12Z)/22:5(7Z,10Z,13Z,16Z,19Z)); enzyme: Cardiolipin synthase (CRLS1)

Linked pathways
Glycolysis via Dihydroxyacetone phosphate

Proteins
Phosphatidate cytidylyltransferase 2 (CDS2, O95674); Cardiolipin synthase (CRLS1, Q9UJA2); CDP-diacylglycerol--glycerol-3-phosphate 3-phosphatidyltransferase, mitochondrial (PGS1, Q32NB8); Glycerol-3-phosphate acyltransferase 1, mitochondrial (GPAM, Q9HCL2); Glycerol-3-phosphate dehydrogenase [NAD(+)], cytoplasmic (GPD1, P21695); Phosphatidylglycerophosphatase and protein-tyrosine phosphatase 1 (PTPMT1, Q8WUK0); 1-acyl-sn-glycerol-3-phosphate acyltransferase epsilon (AGPAT5, Q9NUQ2)

Metabolites
CDP-DG(18:0/18:2(9Z,12Z)); CDP-DG(18:2(9Z,12Z)/22:5(7Z,10Z,13Z,16Z,19Z)); CL(18:0/18:2(9Z,12Z)/18:2(9Z,12Z)/22:5(7Z,10Z,13Z,16Z,19Z)); Coenzyme A; Cytidine monophosphate; Cytidine triphosphate; Dihydroxyacetone phosphate; Glycerol 3-phosphate; Hydrogen Ion; LPA(18:0/0:0); Linoleoyl-CoA; NAD; NADH; PA(18:0/18:2(9Z,12Z)); PG(18:0/18:2(9Z,12Z)); PGP(18:0/18:2(9Z,12Z)); Phosphate; Pyrophosphate; Stearoyl-CoA; Water

Summary
Cardiolipin (CL) is an important component of the inner mitochondrial membrane where it constitutes about 20% of the total lipid composition. It is essential for the optimal function of numerous enzymes that are involved in mitochondrial energy metabolism. (Wikipedia) Cardiolipin biosynthesis occurs mainly in the mitochondria, but there also exists an alternative synthesis route for CDP-diacylglycerol that takes place in the endoplasmic reticulum. This second route may supplement this pathway. All membrane-localized enzymes are coloured dark green in the image. First, dihydroxyacetone phosphate (or glycerone phosphate) from glycolysis is used by the cytosolic enzyme glycerol-3-phosphate dehydrogenase [NAD(+)] to synthesize sn-glycerol 3-phosphate. Second, the mitochondrial outer membrane enzyme glycerol-3-phosphate acyltransferase esterifies an acyl-group to the sn-1 position of sn-glycerol 3-phosphate to form 1-acyl-sn-glycerol 3-phosphate (lysophosphatidic acid or LPA). Third, the enzyme 1-acyl-sn-glycerol-3-phosphate acyltransferase converts LPA into phosphatidic acid (PA or 1,2-diacyl-sn-glycerol 3-phosphate) by esterifying an acyl-group to the sn-2 position of the glycerol backbone. PA is then transferred to the inner mitochondrial membrane to continue cardiolipin synthesis. Fourth, magnesium-dependent phosphatidate cytidylyltransferase catalyzes the conversion of PA into CDP-diacylglycerol. Fifth, CDP-diacylglycerol--glycerol-3-phosphate 3-phosphatidyltransferase synthesizes phosphatidylglycerophosphate (PGP). Sixth, phosphatidylglycerophosphatase and protein-tyrosine phosphatase dephosphorylates PGP to form phosphatidylglycerol (PG). Last, cardiolipin synthase catalyzes the synthesis of cardiolipin by transferring a phosphatidyl group from a second CDP-diacylglycerol to PG. It requires a divalent metal cation cofactor.

References
PMID 16678169, PMID 21173190, PMID 22409430, PMID 18238778, PMID 16460752, PMID 24549054, PMID 7772607, PMID 14702039, PMID 17974005